Reactions with no subsystem in Lactobacillus reuteri (strain DSM 20016) (part 4 of 4)
Subsystem of Path2Models BMID000000141429, a genome-scale metabolic model of Lactobacillus reuteri (strain DSM 20016). It holds 522 reactions and 282 genes.

- H2O + glycogen <=> linear maltodextrin in the intracellular. MNXR63227_i (EC 3.2.1.68), no gene assigned.
- linear maltodextrin <=> a maltooligosyl-trehalose in the intracellular. MNXR61837_i (EC 5.4.99.15), no gene assigned.
- alpha,alpha-trehalose + linear maltodextrin <=> a maltooligosyl-trehalose in the intracellular. MNXR61690_i (EC 3.2.1.141), encoded by MetaCyc_GC7Y_85_MONOMER or MetaCyc_GC7Y_1696_MONOMER.
- H2O + alpha-D-glucose 1-phosphate(2-) <=> D-glucopyranose + phosphate in the intracellular. D-Glucose-1-phosphate phosphohydrolase (EC 3.1.3.10), no gene assigned. KEGG R00304.
- H2O + alpha-maltose <=> 2 alpha-D-glucose in the intracellular. MNXR14493_i (EC 3.2.1.107, 3.2.1.20, 3.2.1.22, 3.2.1.48, 3.2.1.84), encoded by MetaCyc_GC7Y_1074_MONOMER.
- H2O + alpha-D-glucose <=> alpha-D-glucose + alpha-D-glucose in the intracellular. MNXR62020_i (EC 3.2.1.20), encoded by MetaCyc_GC7Y_1074_MONOMER.
- H2O + alpha-D-glucose <=> alpha-maltohexaose + alpha-D-glucose in the intracellular. MNXR61734_i (EC 3.2.1.1, 3.2.1.98), encoded by MetaCyc_GC7Y_85_MONOMER or MetaCyc_GC7Y_1696_MONOMER.
- H2O + alpha-D-glucose <=> alpha-maltopentaose + alpha-D-glucose in the intracellular. MNXR61869_i (EC 3.2.1.1), encoded by MetaCyc_GC7Y_85_MONOMER or MetaCyc_GC7Y_1696_MONOMER.
- H2O + nigerose <=> 2 alpha-D-glucose in the intracellular. MNXR14470_i (EC 3.2.1.-, 3.2.1.20, 3.2.1.3), encoded by MetaCyc_GC7Y_302_MONOMER or MetaCyc_GC7Y_1644_MONOMER.
- alpha-maltotriose + alpha-D-glucose 1-phosphate(2-) <=> alpha-maltotetraose + phosphate in the intracellular. MNXR39737_i (EC 2.4.1.1), no gene assigned.
- H2O + limit dextrin <=> alpha-maltotetraose + a debranched limit dextrin in the intracellular. MNXR63884_i (EC 3.2.1.33), no gene assigned.
- H2O + 4-aminoimidazole <=> 2 H(+) + NH4(+) + 4-imidazolone in the intracellular. MNXR37249_i (EC 3.5.4.8), no gene assigned.
- H(+) + H2O + 4-imidazolone <=> N-formimidoylglycine zwitterion in the intracellular. MNXR37275_i (EC 3.5.2.-), no gene assigned.
- H(+) + NH4(+) <=> NH4(+) in the intracellular. MNXR24226_i, no gene assigned.
- undecaprenyldiphosphonato-N-acetyl-(N-acetylglucosaminyl)muramoyl-L-alanyl-gamma-D-glutamyl-L-lysyl-D-alanyl-D-alanine + peptidoglycan <=> peptidoglycan + Undecaprenyl diphosphate in the intracellular. MNXR61525_i (EC 2.4.1.129), encoded by MetaCyc_GC7Y_634_MONOMER.
- H2O + peptidoglycan <=> N-acetyl-D-glucosamine + a peptidoglycan with cleaved N-acetyl-glucosamine in the intracellular. MNXR61699_i (EC 3.2.1.17), encoded by MetaCyc_GC7Y_616_MONOMER or MetaCyc_GC7Y_1604_MONOMER.
- H(+) + a peptidoglycan tetramer with L,D cross-links (L-lys-D-Asn-L-Lys) + 4 D-alanine zwitterion + Undecaprenyl diphosphate <=> 2 a peptidoglycan dimer (tetrapeptide) + 3 H2O in the intracellular. MNXR62356_i (EC 3.4.16.-), encoded by MetaCyc_GC7Y_42_MONOMER.
- H(+) + a peptidoglycan dimer (S. aureus) + Undecaprenyl diphosphate <=> 2 undecaprenyldiphospho-N-acetyl-(N-acetylglucosaminyl)muramoyl-L-alanyl-D-isoglutaminyl-(glycyl)5-L-lysyl-D-alanyl-D-alanine in the intracellular. MNXR62347_i (EC 2.4.1.129), encoded by MetaCyc_GC7Y_634_MONOMER.
- H(+) + a peptidoglycan dimer (meso-diaminopimelate containing) + Undecaprenyl diphosphate <=> 2 N-acetylmuramoyl-L-alanyl-D-glutamyl-meso-2,6-diaminopimelyl-D-alanyl-D-alanine-diphosphoundecaprenyl-N-acetylglucosamine in the intracellular. MNXR63920_i (EC 2.4.1.129), encoded by MetaCyc_GC7Y_634_MONOMER.
- H(+) + a peptidoglycan dimer (E. faeciums) + Undecaprenyl diphosphate <=> 2 N-acetylmuramoyl-L-alanyl-D-isoglutaminyl-N-(β-D-asparaginyl)-L-lysyl-D-alanyl-D-alanine-diphosphoundecaprenyl-N-acetylglucosamine in the intracellular. MNXR62357_i (EC 2.4.1.129), encoded by MetaCyc_GC7Y_634_MONOMER.
- H(+) + a peptidoglycan with D,D cross-link (S. aureus) + 4 D-alanine zwitterion + Undecaprenyl diphosphate <=> 2 a peptidoglycan dimer (S. aureus) + 3 H2O in the intracellular. MNXR62278_i (EC 3.4.16.4), encoded by MetaCyc_GC7Y_1624_MONOMER or MetaCyc_GC7Y_1925_MONOMER.
- H(+) + a peptidoglycan with D,D cross-link (E. faecium) + 4 D-alanine zwitterion + Undecaprenyl diphosphate <=> 2 a peptidoglycan dimer (E. faeciums) + 3 H2O in the intracellular. MNXR62358_i (EC 3.4.16.4), encoded by MetaCyc_GC7Y_1624_MONOMER or MetaCyc_GC7Y_1925_MONOMER.
- a peptidoglycan dimer (meso-diaminopimelate containing) + 2 H2O <=> a peptidoglycan with D,D cross-links (meso-diaminopimelate containing) + 2 D-alanine zwitterion + Undecaprenyl diphosphate in the intracellular. MNXR62348_i (EC 3.4.16.4), encoded by MetaCyc_GC7Y_1624_MONOMER or MetaCyc_GC7Y_1925_MONOMER.
- D-alanine zwitterion + UDP-N-acetylmuramoyl-L-alanyl-γ-D-glutamyl-L-lysyl-D-alanine <=> UDP-N-acetylmuramoyl-L-alanyl-gamma-D-glutamyl-L-lysyl-D-alanyl-D-alanine(3-) + H2O in the intracellular. MNXR35070_i (EC 3.4.17.14), no gene assigned.
- H(+) + UDP-N-acetylmuramoyl-L-alanyl-gamma-D-glutamyl-L-lysyl-D-alanyl-D-alanine(3-) + ADP + phosphate <=> ATP + D-alanyl-D-alanine + UDP-N-acetylmuramoyl-L-alanyl-D-gamma-glutamyl-L-lysine(3-) in the intracellular. MNXR26369_i (EC 6.3.2.10), encoded by MetaCyc_GC7Y_248_MONOMER.
- UDP-N-acetylmuramoyl-L-alanyl-gamma-D-glutamyl-L-lysyl-D-alanyl-D-alanine(3-) + ditrans,octacis-undecaprenyl phosphate <=> undecaprenyldiphosphonato-N-acetylmuramoyl-L-alanyl-D-gamma-glutamyl-L-lysyl-D-alanyl-D-alanine + UMP(2-) in the intracellular. MNXR36198_i (EC 2.7.8.13), encoded by MetaCyc_GC7Y_635_MONOMER.
- UDP-N-acetylmuramoyl-L-alanyl-D-glutamyl-6-carboxy-L-lysyl-D-alanyl-D-alanine + trans,octacis-decaprenyl phosphate <=> N-acetylmuramoyl-pentapeptide-diphospho-decaprenol + UMP(2-) in the intracellular. MNXR62269_i (EC 2.7.8.-), encoded by MetaCyc_GC7Y_635_MONOMER.
- H(+) + N-acetylglucosamine--N-acetylmuramyl-(pentapeptide) pyrophosphoryl-decaprenol + UDP <=> N-acetylmuramoyl-pentapeptide-diphospho-decaprenol + UDP-N-acetyl-alpha-D-glucosamine(2-) in the intracellular. MNXR62270_i (EC 2.4.1.227), encoded by MetaCyc_GC7Y_637_MONOMER.
- H(+) + N-acetylmuramoyl-L-alanyl-D-glutamyl-L-lysyl-D-alanine-diphosphoundecaprenyl-N-acetylglucosamine + UDP <=> N-acetylmuramoyl-L-alanyl-γ-D-glutamyl-L-lysyl- D-alanyl-diphosphoundecaprenol + UDP-N-acetyl-alpha-D-glucosamine(2-) in the intracellular. MNXR62354_i (EC 2.4.1.227), encoded by MetaCyc_GC7Y_637_MONOMER.
- ditrans,octacis-undecaprenyl phosphate + UDP-N-acetylmuramoyl-L-alanyl-γ-D-glutamyl-L-lysyl-D-alanine <=> N-acetylmuramoyl-L-alanyl-γ-D-glutamyl-L-lysyl- D-alanyl-diphosphoundecaprenol + UMP(2-) in the intracellular. MNXR37391_i (EC 2.7.8.13), encoded by MetaCyc_GC7Y_635_MONOMER.
- UMP(2-) + α-D-galactosyl-diphosphoundecaprenol <=> ditrans,octacis-undecaprenyl phosphate + UDP-alpha-D-galactose in the intracellular. MNXR61617_i (EC 2.7.8.6), encoded by MetaCyc_GC7Y_1452_MONOMER.
- H(+) + UDP + galactosyl-glucosyl-(heptosyl)3-Kdo2-lipid A-bisphosphate <=> UDP-alpha-D-galactose + glucosyl-(heptosyl)3-Kdo2-lipid A-bisphosphate in the intracellular. MNXR63879_i (EC 2.4.1.44), encoded by MetaCyc_GC7Y_1447_MONOMER.
- 4 H2O + 2 a peptidoglycan dimer (mycobacteria) <=> H(+) + a peptidoglycan with D,D cross-links (mycobacteria) + 4 D-alanine zwitterion + ω, mono-trans,octa-cis-decaprenyl diphosphate in the intracellular. MNXR21182_i, encoded by MetaCyc_GC7Y_1330_MONOMER.
- H(+) + ω, mono-trans,octa-cis-decaprenyl diphosphate + a peptidoglycan dimer (mycobacteria) <=> 2 N-acetylglucosamine--N-acetylmuramyl-(pentapeptide) pyrophosphoryl-decaprenol in the intracellular. MNXR21372_i (EC 2.4.1.-), encoded by MetaCyc_GC7Y_1330_MONOMER.
- 4 H2O + 2 a peptidoglycan dimer (mycobacteria) <=> H(+) + a peptidoglycan with L,D cross-links (mycobacteria) + 4 D-alanine zwitterion + ω, mono-trans,octa-cis-decaprenyl diphosphate in the intracellular. MNXR21181_i, no gene assigned.
- D-alanine zwitterion + a N-acetylglucosamine--N-acetylmuramyl-(tetrapeptide) pyrophosphoryl-undecaprenol <=> a lipid II + H2O in the intracellular. MNXR19851_i (EC 3.4.16.4), encoded by MetaCyc_GC7Y_1624_MONOMER or MetaCyc_GC7Y_1925_MONOMER.
- purine ribonucleoside + arsenate(2-) <=> ribose-1-arsenate + purine nucleobase in the intracellular. MNXR37677_i (EC 2.4.2.1), encoded by MetaCyc_GC7Y_114_MONOMER.
- a purine 2'-deoxyribonucleoside: + phosphate <=> purine nucleobase + 2-deoxy-alpha-D-ribose 1-phosphate(2-) in the intracellular. RXN-14029, encoded by MetaCyc_GC7Y_114_MONOMER.
- purine ribonucleoside + phosphate <=> alpha-D-ribose 1-phosphate(2-) + purine nucleobase in the intracellular. MNXR37237_i (EC 2.4.2.1), encoded by MetaCyc_GC7Y_114_MONOMER.
- H(+) + queuine + a guanine34 in tRNA <=> guanine + queuosine at position 34 of a tRNA in the intracellular. MNXR62085_i (EC 2.4.2.29), encoded by MetaCyc_GC7Y_547_MONOMER.
- an epoxyqueuosine34 in tRNA <=> queuosine at position 34 of a tRNA in the intracellular. MNXR49556_i, no gene assigned.
- (5-hydroxyindol-3-yl)acetaldehyde + L-cysteine zwitterion <=> 5-hydroxyindole thiazolidine carboxylate + H2O in the intracellular. MNXR21031_i, no gene assigned.
- H(+) + HSO(3)(-) <=> HSO(3)(-) in the intracellular. MNXR23192_i, no gene assigned.
- H(+) + GMP(3-) + adenosylcobalamin 5'-phosphate <=> adenosylcobinamide-GDP + alpha-ribazole 5'-phosphate(2-) in the intracellular. MNXR11325_i (EC 2.7.8.26), encoded by MetaCyc_GC7Y_1781_MONOMER.
- ethanol + phosphate <=> ethyl phosphate(2-) + H2O in the intracellular. MNXR23435_i (EC 3.1.3.1), encoded by MetaCyc_GC7Y_288_MONOMER.
- H2O + adenosylcobalamin 5'-phosphate <=> adenosylcobalamin + phosphate in the intracellular. MNXR9339_i (EC 3.1.3.73), encoded by MetaCyc_GC7Y_1780_MONOMER.
- H2O + Asn-tRNA(Asn) <=> 2 H(+) + L-asparagine zwitterion + tRNA(Asn) in the intracellular. MNXR62606_i (EC 3.1.1.29), encoded by MetaCyc_GC7Y_266_MONOMER.
- H2O + N-substituted aminoacyl-tRNA <=> an N-substituted amino acid + polynucleotide in the intracellular. MNXR61873_i (EC 3.1.1.29), encoded by MetaCyc_GC7Y_266_MONOMER.
- (6S)-5,6,7,8-tetrahydrofolate + N-formylmethionyl-tRNA(fMet) <=> 10-formyltetrahydrofolate(2-) + L-methionyl-tRNA(fMet) in the intracellular. MNXR62026_i (EC 2.1.2.9), encoded by MetaCyc_GC7Y_1232_MONOMER.
- H2O + XXLG xyloglucan oligosaccharide <=> beta-D-galactose + XXXG xyloglucan oligosaccharide in the intracellular. MNXR22116_i (EC 3.2.1.23), encoded by MetaCyc_GC7Y_1145_MONOMER.
- H2O + a beta-D-galactoside <=> beta-D-galactose + a non galactosylated galactose acceptor in the intracellular. MNXR61701_i (EC 3.2.1.23), encoded by MetaCyc_GC7Y_1145_MONOMER.
- H2O + alpha-lactose <=> beta-D-glucose + beta-D-galactose in the intracellular. MNXR61892_i (EC 3.2.1.108, 3.2.1.23), encoded by MetaCyc_GC7Y_1145_MONOMER.
- H2O + 3'-ketolactose <=> beta-D-glucose + 3-keto-beta-D-galactose in the intracellular. 3-Ketolactose galactohydrolase (EC 3.2.1.23), encoded by MetaCyc_GC7Y_1145_MONOMER. KEGG R04783, R06144.
- 2 H2O + XLLG xyloglucan oligosaccharide <=> 2 beta-D-galactose + XXXG xyloglucan oligosaccharide in the intracellular. MNXR22118_i (EC 3.2.1.23), encoded by MetaCyc_GC7Y_1145_MONOMER.
- H2O + XLXG xyloglucan oligosaccharide <=> beta-D-galactose + XXXG xyloglucan oligosaccharide in the intracellular. MNXR22117_i (EC 3.2.1.23), encoded by MetaCyc_GC7Y_1145_MONOMER.
- beta-D-galactose <=> alpha-D-galactose in the intracellular. MNXR8754_i (EC 5.1.3.3, 5.1.3.-), encoded by MetaCyc_GC7Y_827_MONOMER or MetaCyc_GC7Y_1622_MONOMER.
- H(+) + alpha-D-galactose 1-phosphate(2-) + ADP <=> ATP + alpha-D-galactose in the intracellular. MNXR20373_i (EC 2.7.1.6), encoded by MetaCyc_GC7Y_1860_MONOMER.
- a cis-Δ3-decenoyl-[acp] <=> a trans-Δ2-decenoyl-[acp] in the intracellular. MNXR20037_i (EC 5.3.3.14), no gene assigned.
- 5S rRNA precursor + 2 H2O <=> a mature 5S-rRNA + 2 oligonucleotide in the intracellular. MNXR61658_i (EC 3.1.26.8), encoded by MetaCyc_GC7Y_217_MONOMER.
- H2O + a trans-docos-2-enoyl-[acp] <=> a (R)-3-hydroxybehenoyl-[acp] in the intracellular. MNXR24505_i (EC 4.2.1.-), no gene assigned.
- a (R)-3-hydroxycerotoyl-[acp] <=> a trans-hexacos-2-enoyl-[acp] + H2O in the intracellular. MNXR20822_i (EC 2.3.1.-), no gene assigned.
- peptidylproline (ω = 180) <=> peptidylproline (ω = 0) in the intracellular. MNXR49336_i (EC 5.2.1.8), encoded by MetaCyc_GC7Y_1618_MONOMER.
- 5'-deoxy-5'-fluoroadenosine + phosphate <=> 5-fluoro-5-deoxy-D-ribose-1-phosphate + adenine in the intracellular. MNXR21687_i (EC 2.4.2.1), encoded by MetaCyc_GC7Y_114_MONOMER.
- 5'-chloro-5'-deoxyadenosine + phosphate <=> 5-chloro-5-deoxyribose 1-phosphate + adenine in the intracellular. MNXR21667_i (EC 2.4.2.1), encoded by MetaCyc_GC7Y_114_MONOMER.
- H2O + a protein-L-tyrosine phosphate <=> a [protein]-L-tyrosine + phosphate in the intracellular. MNXR20666_i (EC 3.1.3.48), encoded by MetaCyc_GC7Y_245_MONOMER or MetaCyc_GC7Y_1662_MONOMER or MetaCyc_GC7Y_1814_MONOMER or MetaCyc_GC7Y_1862_MONOMER or MetaCyc_GC7Y_1094_MONOMER.
- a tRNA pseudouridine38-40 <=> a tRNA uridine38-40 in the intracellular. MNXR48354_i (EC 5.4.99.12), encoded by MetaCyc_GC7Y_748_MONOMER or MetaCyc_GC7Y_1530_MONOMER.
- H2O + phosphatidylglycerophosphate (1-octadecenoyl(9Z), 2-palmitoyl) <=> phosphate + 1-18:1-2-16:0-phosphatidylglycerol in the intracellular. MNXR62919_i (EC 3.1.3.27), encoded by MetaCyc_GC7Y_27_MONOMER.
- H(+) + ADP + L-ribulose 5-phosphate(2-) <=> ATP + L-ribulose in the intracellular. MNXR5448_i (EC 2.7.1.16), no gene assigned.
- L-ribulose <=> L-arabinopyranose in the intracellular. MNXR5440_i (EC 5.3.1.4), encoded by MetaCyc_GC7Y_500_MONOMER.
- double-stranded DNA <=> a 5'-phosphooligonucleotide in the intracellular. MNXR63859_i (EC 3.1.11.5), encoded by MetaCyc_GC7Y_51_MONOMER.
- H(+) + phenol + sulfate <=> aryl sulfate + H2O in the intracellular. aryl-sulfate sulfohydrolase (EC 3.1.6.1), encoded by MetaCyc_GC7Y_1922_MONOMER. KEGG R01243.
- ATP + cob(I)yrinate a,c-diamide <=> adenosylcob(III)yrinate a,c-diamide + triphosphate(4-) in the intracellular. MNXR62102_i (EC 2.5.1.17), encoded by MetaCyc_GC7Y_1808_MONOMER or MetaCyc_GC7Y_1819_MONOMER or MetaCyc_GC7Y_1820_MONOMER.
- beta-D-glucose 1-phosphate(2-) <=> alpha-D-glucose 1-phosphate(2-) in the intracellular. MNXR37313_i, no gene assigned.
- limit dextrin + alpha-D-glucose 1-phosphate(2-) <=> glycogen + phosphate in the intracellular. MNXR61973_i (EC 2.4.1.1), no gene assigned.
- H2O + 1D-myo-inositol (2) monophosphate <=> myo-inositol + phosphate in the intracellular. MNXR63326_i, no gene assigned.
- H2O + myo-inositol monophosphate <=> myo-inositol + phosphate in the intracellular. MNXR37344_i (EC 3.1.3.25), encoded by MetaCyc_GC7Y_682_MONOMER.
- H2O + 1D-myo-inositol 6-phosphate(2-) <=> myo-inositol + phosphate in the intracellular. MNXR58022_i (EC 3.1.3.25), no gene assigned.
- myo-inositol + phosphate <=> 1D-myo-inositol (5)-monophosphate + H2O in the intracellular. MNXR62244_i (EC 3.1.3.25), no gene assigned.
- ATP + double-stranded DNA <=> a negatively supercoiled DNA + ADP + phosphate in the intracellular. MNXR61838_i (EC 5.99.1.3), encoded by MetaCyc_GC7Y_5_MONOMER or MetaCyc_GC7Y_6_MONOMER or MetaCyc_GC7Y_829_MONOMER or MetaCyc_GC7Y_830_MONOMER.
- a negatively supercoiled DNA <=> a relaxed DNA in the intracellular. MNXR20040_i (EC 5.99.1.2), encoded by MetaCyc_GC7Y_826_MONOMER.
- H2O + a long-linear glucan <=> a short glucan in the intracellular. MNXR22480_i (EC 3.2.1.1), encoded by MetaCyc_GC7Y_85_MONOMER or MetaCyc_GC7Y_1696_MONOMER.
- H2O + 7H-purine <=> 2 H(+) + 8-hydroxypurine in the intracellular. MNXR23438_i, no gene assigned.
- starch + H2O <=> a large-branched glucan in the intracellular. MNXR22478_i (EC 3.2.1.1), encoded by MetaCyc_GC7Y_85_MONOMER or MetaCyc_GC7Y_1696_MONOMER.
- an insertion sequence element IS30 <=> an insertion sequence IS30 with integrated transposon in the intracellular. MNXR24206_i (EC 2.7.7.-), encoded by MetaCyc_GC7Y_156_MONOMER or MetaCyc_GC7Y_1678_MONOMER.
- H(+) + guanosine 3',5'-bis(diphosphate) + AMP <=> ATP + GDP(2-) in the intracellular. MNXR55552_i (EC 2.7.6.5), encoded by MetaCyc_GC7Y_768_MONOMER.
- adenosylcobinamide + GTP <=> adenosylcobinamide phosphate(1-) + GDP(2-) + H(+) in the intracellular. RXN-14063, no gene assigned.
- H(+) + a purine diphosphate + adenosylcobinamide phosphate(1-) <=> a purine triphosphate + adenosylcobinamide in the intracellular. MNXR61609_i (EC 2.7.1.156), encoded by MetaCyc_GC7Y_1782_MONOMER.
- H(+) + adenosylcobinamide + ADP + phosphate <=> 1-amino-propan-2-ol + ATP + adenosylcobyrate in the intracellular. MNXR61842_i (EC 6.3.1.10), encoded by MetaCyc_GC7Y_1804_MONOMER.
- H2O + dGDP + an oxidized NrdH glutaredoxin-like protein <=> GDP(2-) + a reduced NrdH glutaredoxin-like protein in the intracellular. MNXR63988_i (EC 1.17.4.-), no gene assigned.
- H2O + dADP + an oxidized NrdH glutaredoxin-like protein <=> ADP + a reduced NrdH glutaredoxin-like protein in the intracellular. MNXR63987_i (EC 1.17.4.-), no gene assigned.
- CDP + an oxidized NrdH glutaredoxin-like protein <=> H2O + dCDP + a reduced NrdH glutaredoxin-like protein in the intracellular. MNXR62119_i (EC 1.17.4.-), no gene assigned.
- UDP + a reduced NrdH glutaredoxin-like protein <=> H2O + dUDP + an oxidized NrdH glutaredoxin-like protein in the intracellular. MNXR63986_i (EC 1.17.4.-), no gene assigned.
- cleaved repressor LexA <=> repressor LexA in the intracellular. MNXR19906_i (EC 3.4.21.88), encoded by MetaCyc_GC7Y_724_MONOMER.
- cellodextrin <=> cellulose + H2O in the intracellular. MNXR49662_i (EC 3.2.1.4), encoded by MetaCyc_GC7Y_302_MONOMER or MetaCyc_GC7Y_1644_MONOMER.
- 4 H(+) + phthalate(2-) + 2,2'-disulfonyl azobenzene + 3-[(4-amino-6-chloro-1,3,5-triazin-2-yl)amino]benzenesulfonate <=> Reactive Blue 5 + hydrogen peroxide in the intracellular. MNXR21736_i (EC 1.11.1.19), encoded by MetaCyc_GC7Y_1630_MONOMER.
- ADP + single-stranded DNA + phosphate <=> a supercoiled duplex DNA + ATP in the intracellular. MNXR63871_i, encoded by MetaCyc_GC7Y_807_MONOMER or MetaCyc_GC7Y_1222_MONOMER or MetaCyc_GC7Y_1523_MONOMER.
- H2O + a glycopeptide-D-mannosyl-N4-(N-acetyl-D-glucosaminyl)2-asparagine <=> a glycopeptide-D-mannosyl-N4-N-acetyl-D-glucosamine + N-acetyl-D-glucosamine-asparagine in the intracellular. MNXR61732_i (EC 3.2.1.96), encoded by MetaCyc_GC7Y_1352_MONOMER.
- glycolaldehyde + 2-amino-6-(hydroxymethyl)-7,8-dihydropteridin-4-ol <=> 7,8-dihydromonapterin in the intracellular. MNXR62226_i (EC 4.1.2.25), encoded by MetaCyc_GC7Y_1342_MONOMER.
- cholest-4-en-3-one <=> cholest-5-en-3-one in the intracellular. MNXR22310_i (EC 5.3.3.1), no gene assigned.
- (6R)-5,10-methenyltetrahydrofolate + ADP + phosphate <=> (6S)-5-formyltetrahydrofolate(2-) + ATP in the intracellular. MNXR2316_i (EC 6.3.3.2), encoded by MetaCyc_GC7Y_1270_MONOMER.
- ATP + protein polypeptide chain <=> a phosphoprotein + ADP in the intracellular. ATP:protein phosphotransferase (EC 2.7.1.13, 2.7.11.1, 2.7.11.10, 2.7.11.11, 2.7.11.12, 2.7.11.13, 2.7.11.17, 2.7.11.21, 2.7.11.22, 2.7.11.24, 2.7.11.25, 2.7.11.30, 2.7.11.8, 2.7.11.9, 2.7.12.1, 2.7.12.2), encoded by MetaCyc_GC7Y_384_MONOMER or MetaCyc_GC7Y_1229_MONOMER. KEGG R00162.
- 3-oxo-24-ethyl-cholest-5-ene <=> 3-oxo-24-ethyl-cholest-4-ene in the intracellular. MNXR22368_i (EC 5.3.3.1), no gene assigned.
- crotonoyl-CoA(4-) + a reduced electron-transfer flavoprotein <=> an oxidized electron-transfer flavoprotein + butanoyl-CoA in the intracellular. MNXR20180_i (EC 1.3.8.1), no gene assigned.
- acetoacetate + butanoyl-CoA <=> butyrate + acetoacetyl-CoA in the intracellular. MNXR61623_i (EC 2.8.3.9), no gene assigned.
- a protein with oxidized disulfide bonds <=> a protein with reduced sulfide groups in the intracellular. MNXR20312_i, encoded by MetaCyc_GC7Y_1027_MONOMER.
- a tRNA pseudouridine32 <=> a tRNA uridine32 in the intracellular. MNXR9193_i (EC 5.4.99.28), encoded by MetaCyc_GC7Y_976_MONOMER.
- DNA combined with exogenous DNA to form a recombinational junction <=> resolution of recombinational junction formation of two intact strands in the intracellular. MNXR19655_i (EC 3.1.22.4), encoded by MetaCyc_GC7Y_546_MONOMER.
- a 23S rRNA pseudouridine2457 <=> a 23S rRNA uridine2457 in the intracellular. MNXR9197_i (EC 5.4.99.20), encoded by MetaCyc_GC7Y_976_MONOMER.
- a pseudouridine2605 in 23S rRNA <=> a 23S rRNA uridine2605 in the intracellular. MNXR9199_i (EC 5.4.99.22), encoded by MetaCyc_GC7Y_804_MONOMER or MetaCyc_GC7Y_976_MONOMER.
- a 23S rRNA pseudouridine955/2504/2580 <=> a 23S rRNA uridine955/2504/2580 in the intracellular. MNXR21745_i (EC 5.4.99.24), encoded by MetaCyc_GC7Y_976_MONOMER.
- a 23S rRNA pseudouridine2604 <=> a uridine2604 in 23S rRNA in the intracellular. MNXR9198_i (EC 5.4.99.21), encoded by MetaCyc_GC7Y_976_MONOMER.
- a 23S rRNA pseudouridine1911/1915/1917 <=> a 23S rRNA uridine1911/1915/1917 in the intracellular. MNXR21744_i (EC 5.4.99.23), encoded by MetaCyc_GC7Y_976_MONOMER.
- ADP + phosphate + 4-(2'-carboxyphenyl)-4-oxobutyryl-CoA <=> CoA + 2-succinatobenzoate + ATP in the intracellular. MNXR37688_i (EC 6.2.1.26), encoded by MetaCyc_GC7Y_935_MONOMER.
- a DNA segment <=> a DNA segment in reverse orientation in the intracellular. MNXR24194_i (EC 5.99.1.-), encoded by MetaCyc_GC7Y_843_MONOMER.
- single-stranded DNA <=> a short RNA Segment in the intracellular. MNXR63873_i (EC 2.7.7.-), encoded by MetaCyc_GC7Y_789_MONOMER.
- H2O + bleomycin <=> a deamido-bleomycin in the intracellular. MNXR61793_i (EC 3.4.22.40), encoded by MetaCyc_GC7Y_311_MONOMER or MetaCyc_GC7Y_1964_MONOMER.
- H(+) + a kanamycin-3-phosphate + ADP <=> kanamycins + ATP in the intracellular. MNXR20475_i (EC 2.7.1.95), encoded by MetaCyc_GC7Y_770_MONOMER.
- AMP + RNase II substrate with no poly-A tail <=> RNase II poly-A substrate mRNA in the intracellular. MNXR24324_i (EC 3.1.13.1), encoded by MetaCyc_GC7Y_705_MONOMER or MetaCyc_GC7Y_409_MONOMER.
- H(+) + a 3-D-glucosyl-1,2-diacylglycerol + UDP <=> UDP-D-glucose(2-) + 1,2-diacyl-sn-glycerol in the intracellular. MNXR61542_i (EC 2.4.1.157), encoded by MetaCyc_GC7Y_1400_MONOMER.
- a DNA containing a apyrimidinic site <=> a damaged DNA pyrimidine in the intracellular. MNXR24138_i (EC 4.2.99.18), encoded by MetaCyc_GC7Y_201_MONOMER or MetaCyc_GC7Y_1374_MONOMER.
- a 3'-terminal unsaturated sugar + a 5'-phosphopolynucleotide <=> a DNA containing abasic site in the intracellular. MNXR20028_i (EC 4.2.99.18), encoded by MetaCyc_GC7Y_201_MONOMER or MetaCyc_GC7Y_1374_MONOMER.
- 3-methyladenine + a DNA containing a purinic site <=> a DNA with alkylated adenine + H2O in the intracellular. MNXR24216_i (EC 3.2.2.20), encoded by MetaCyc_GC7Y_1360_MONOMER.
- (S)-4,5-dihydroxypentane-2,3-dione <=> (2S,4S)-2-methyl-2,4-dihydroxydihydrofuran-3-one in the intracellular. MNXR20792_i, no gene assigned.
- H2O + (2S,4S)-2-methyl-2,4-dihydroxydihydrofuran-3-one <=> (2S,4S)-2-methyl-2,3,3,4-tetrahydroxytetrahydrofuran in the intracellular. MNXR20794_i, no gene assigned.
- (S)-4,5-dihydroxypentane-2,3-dione <=> (2R,4S)-2-methyl-2,4-dihydroxydihydrofuran-3-one in the intracellular. MNXR62124_i, no gene assigned.
- H2O + (2R,4S)-2-methyl-2,4-dihydroxydihydrofuran-3-one <=> (2R,4S)-2-methyltetrahydrofuran-2,3,3,4-tetrol in the intracellular. MNXR62125_i, no gene assigned.
- a (R)-3-hydroxylignoceroyl-[acp] <=> a trans-tetracos-2-enoyl-[acp] + H2O in the intracellular. MNXR24544_i (EC 2.3.1.-), no gene assigned.
- a (R)-3-hydroxyarachidoyl-[acp] <=> a trans-eicos-2-enoyl-[acp] + H2O in the intracellular. MNXR24494_i (EC 2.3.1.-), no gene assigned.
- beta-lactam + H2O <=> a substituted β-amino acid in the intracellular. beta-Lactamhydrolase (EC 3.5.2.6), encoded by MetaCyc_GC7Y_462_MONOMER. KEGG R03743.
- an AP(apurinic or apyrimidinic) site created by glycosylic bond cleavage <=> a damaged DNA (purine or pyrimidine) in the intracellular. MNXR24139_i (EC 3.2.2.23), encoded by MetaCyc_GC7Y_1307_MONOMER.
- beta-D-ribopyranose <=> beta-D-ribose in the intracellular. D-ribose pyranase (EC 5.-.-.-, 5.4.99.-, 5.5.1.n1), encoded by MetaCyc_GC7Y_420_MONOMER. KEGG R08247.
- glycine + L-tyrosine zwitterion + L-aspartate(1-) + L-lysinium(1+) + L-threonine zwitterion + L-isoleucine zwitterion + L-leucine zwitterion + L-valine zwitterion + L-argininium(1+) + L-asparagine zwitterion + glutamate(1-) + L-glutamine zwitterion + L-proline + L-histidine zwitterion + L-alanine zwitterion + L-serine + L-cysteine zwitterion + L-methionine zwitterion + L-phenylalanine + L-tryptophan zwitterion + AMP + GMP(3-) + CMP + UMP(2-) + dAMP + dGMP(2-) + dCMP(2-) + dTMP + glycogen + ATP => ADP + phosphate + biomass in the biomass. BIOMASS_REACTION, no gene assigned.
- a 2-deoxy-D-ribosyl-base + nucleobase <=> a 2-deoxy-D-ribosyl-base + nucleobase in the intracellular. MNXR62052_i (EC 2.4.2.6), encoded by MetaCyc_GC7Y_1017_MONOMER.
- sucrose + a 1-6-α-D-glucan <=> keto-D-fructose + a 1-6-α-D-glucan in the intracellular. MNXR19424_i (EC 2.4.1.125, 2.4.1.5), encoded by MetaCyc_GC7Y_1423_MONOMER.
- ATP + long chain polyphosphate <=> long chain polyphosphate + ADP in the intracellular. MNXR20651_i (EC 2.7.4.1), encoded by MetaCyc_GC7Y_352_MONOMER.